One subsystem of AGORA2 Escherichia coli 99 0670, a genome-scale metabolic model of Escherichia coli 99 0670, version 2.01: 24 reactions and 21 genes.

1. S-Adenosyl-L-methionine:zymosterol C-methyltransferase
   S-Adenosyl-L-methionine + zymosterol <-> S-Adenosyl-L-homocysteine + Fecosterol + H+  (cytosol)
   Genes: WP_000816232.1 or BC77_RS06825

2. S-Adenosyl-L-methionine: Cycloartenol Methyltransferase
   S-Adenosyl-L-methionine + Cycloartenol <-> 24-Methylenecycloartanol + S-Adenosyl-L-homocysteine + H+  (cytosol)
   Genes: BC77_RS06825 or WP_000816232.1

3. S-Adenosyl-L-methionine:cytochrome-c-L-lysine N6-methyltransferase
   Protein N6,N6-dimethyl-L-lysine + S-Adenosyl-L-methionine <-> Protein N6,N6,N6-trimethyl-L-lysine + S-Adenosyl-L-homocysteine  (cytosol)
   Genes: BC77_RS09795

4. S-Adenosyl-L-methionine:calmodulin-L-lysine N6-methyltransferase
   S-Adenosyl-L-methionine + Calmodulin L-lysine <-> S-Adenosyl-L-homocysteine + Calmodulin N6-methyl-L-lysine + H+  (cytosol)
   Genes: BC77_RS09795

5. S-adenosyl-L-methionine:16-methoxy-2,3-dihydro-3-hydroxytabersonine N-methyltransferase
   16-Methoxy-2,3-dihydro-3-hydroxytabersonine + S-Adenosyl-L-methionine <-> S-Adenosyl-L-homocysteine + Deacetoxyvindoline + H+  (cytosol)
   Genes: BC77_RS22025 or WP_000805473.1

6. S-Adenosyl-L-methionine:5,7,4-trihydroxyflavone 4-O-methyltransferase
   S-Adenosyl-L-methionine + Apigenin <-> Acacetin + S-Adenosyl-L-homocysteine + H+  (cytosol)
   Genes: WP_000098902.1 or BC77_RS12860

7. hydroxycinnamoyl-CoA:anthocyanidin 3,5-diglucoside 5-O-glucoside-6-O-hydroxycinnamoyltransferase
   Caffeoyl-CoA + Pelargonidin 3,5-di-beta-D-glucoside <-> CoA + H+ + Pelargonidin 3-glucoside 5-caffeoylglucoside  (cytosol)
   Genes: BC77_RS02425

8. hydroxycinnamoyl-CoA:anthocyanidin 3,5-diglucoside 5-O-glucoside-6-O-hydroxycinnamoyltransferase
   Caffeoyl-CoA + Delphinidin 3,5-diglucoside <-> CoA + Delphinidin 3-glucoside 5-caffoyl-glucoside + H+  (cytosol)
   Genes: BC77_RS02425

9. hydroxycinnamoyl-CoA:anthocyanidin 3,5-diglucoside 5-O-glucoside-6-O-hydroxycinnamoyltransferase
   4-coumaroyl-CoA(4-) + Pelargonidin 3,5-di-beta-D-glucoside <-> Pelargonidin 3-O-beta-D-glucoside 5-O-(6-coumaroyl-beta-D-glucoside) + CoA  (cytosol)
   Genes: BC77_RS02425

10. hydroxycinnamoyl-CoA:anthocyanidin 3,5-diglucoside 5-O-glucoside-6-O-hydroxycinnamoyltransferase
   4-coumaroyl-CoA(4-) + Delphinidin 3,5-diglucoside <-> Delphinidin 3-O-beta-D-glucoside 5-O-(6-coumaroyl-beta-D-glucoside) + CoA  (cytosol)
   Genes: BC77_RS02425

11. hydroxycinnamoyl-CoA:anthocyanidin 3,5-diglucoside 5-O-glucoside-6-O-hydroxycinnamoyltransferase
   Caffeoyl-CoA + Cyanin <-> Cyanidin 3-glucoside 5-caffeoylglucoside + CoA + H+  (cytosol)
   Genes: BC77_RS02425

12. hydroxycinnamoyl-CoA:anthocyanidin 3,5-diglucoside 5-O-glucoside-6-O-hydroxycinnamoyltransferase
   4-coumaroyl-CoA(4-) + Cyanin <-> Cyanidin 3-O-beta-D-glucoside 5-O-(6-coumaroyl-beta-D-glucoside) + CoA  (cytosol)
   Genes: BC77_RS02425

13. Kievitone-hydrate hydro-lyase
   Kievitone hydrate <-> H2O + Kievitone  (cytosol)
   Genes: BC77_RS14640

14. 4-Methylumbelliferyl-acetate acylhydrolase
   4-Methylumbelliferyl acetate + H2O <-> Acetate + H+ + Hymecromone  (cytosol)
   Genes: BC77_RS20160 or WP_000801803.1

15. Malonyl-CoA:anthranilate N-malonyltransferase
   anthranilate + Malonyl-CoA <-> CoA + N-Malonylanthranilate  (cytosol)
   Genes: BC77_RS21880 or WP_001186649.1

16. (R)-mandelate:NAD+ 2-oxidoreductase
   NAD+ + (R)-Mandelate <-> Benzoylformate + H+ + NADH  (cytosol)
   Genes: BC77_RS04235 or WP_000799956.1

17. Orsellinate carboxy-lyase
   H+ + Orsellinate <-> CO2 + Orcinol  (cytosol)
   Genes: WP_000863205.1

18. quercetin:oxygen 2,3-oxidoreductase (decyclizing)
   O2 + Quercetin <-> 2-Protocatechoylphloroglucinolcarboxylate + carbon monoxide  (cytosol)
   Genes: WP_000639806.1

19. (R)-(+)-Citronellal:NAD+ Oxidoreductase
   H2O + NAD+ + (R)-(+)-Citronellal <-> Citronellate + 2 H+ + NADH  (cytosol)
   Genes: BC77_RS04235 or WP_000799956.1

20. (S)-(-)-Citronellal:NAD+ Oxidoreductase
   H2O + NAD+ + (S)-3,7-Dimethyloct-6-enal <-> Citronellate + 2 H+ + NADH  (cytosol)
   Genes: BC77_RS04235 or WP_000799956.1

21. thiomorpholine-3-carboxylate:NADP+ 5,6-oxidoreductase
   NADP+ + Thiomorpholine 3-carboxylate <-> 3,4-Dehydrothiomorpholine-3-carboxylate + H+ + NADPH  (cytosol)
   Genes: BC77_RS17720 or WP_001028088.1

22. thiomorpholine-3-carboxylate:NAD+ 5,6-oxidoreductase
   NAD+ + Thiomorpholine 3-carboxylate <-> 3,4-Dehydrothiomorpholine-3-carboxylate + H+ + NADH  (cytosol)
   Genes: BC77_RS17720 or WP_001028088.1

23. violaxanthin-neoxanthin isomerase (epoxide-opening)
   Violaxanthin <-> Neoxanthin  (cytosol)
   Genes: BC77_RS18850 or BC77_RS22700

24. violaxanthin-neoxanthin isomerase (epoxide-opening)
   9-cis-Neoxanthin <-> 9-cis-Violaxanthin  (cytosol)
   Genes: BC77_RS18850 or BC77_RS22700

Subsystem: Flavonoid, isoflavonoid, and polyphenol metabolism